Pathway: Metabolic pathways - Spinacia oleracea (spinach) (part 11 of 13)
KEGG pathway soe01100
Organism: Spinacia oleracea (spinach) (Eukaryotes > Plants > Eudicots > Goosefoot family)
The steps and any description are KEGG's general ones. This genome's genes are matched to them by orthology.
Only part of this genome's gene assignments is listed here.

[Further reactions]
* 4-Guanidinobutanamide <=> 4-Guanidinobutanoate. 4-Guanidinobutanamide + H2O <=> 4-Guanidinobutanoate + Ammonia (R03180, EC 3.5.1.4). Catalysed by amidase: 110783183, 110786200, 110786527, 110788545.
* Indole <=> L-Tryptophan. L-Serine + Indole <=> L-Tryptophan + H2O (R00674, EC 4.2.1.20). Catalysed by tryptophan synthase alpha chain: 110783734; tryptophan synthase beta chain: 110793246, 110801923; tryptophan synthase beta chain: 110786842.
* Pyridoxal phosphate <=> Pyridoxamine phosphate. Pyridoxamine phosphate + H2O + Oxygen <=> Pyridoxal phosphate + Ammonia + Hydrogen peroxide (R00277, EC 1.4.3.5). Catalysed by pyridoxamine 5'-phosphate oxidase: 110786491.
* Pyridoxamine phosphate <=> Pyridoxamine. ATP + Pyridoxamine <=> ADP + Pyridoxamine phosphate (R02493, EC 2.7.1.35). Catalysed by pyridoxine kinase: 110797537.
* Pyridoxamine phosphate <=> Pyridoxamine. Pyridoxamine + Orthophosphate <=> Pyridoxamine phosphate + H2O (R02494, EC 3.1.3.74). Catalysed by pyridoxal phosphate phosphatase PHOSPHO2: 110778547, 110794636, 110795529, 110795593, 110798066, 110798072.
* D-Gluconic acid <=> 6-Phospho-D-gluconate. ATP + D-Gluconic acid <=> ADP + 6-Phospho-D-gluconate (R01737, EC 2.7.1.12). Catalysed by gluconokinase: 110786083.
* O-Phospho-L-serine <=> L-Cysteine. O-Phospho-L-serine + Hydrogen sulfide <=> L-Cysteine + Orthophosphate (R07274, EC 2.5.1.47). Catalysed by cysteine synthase: 110782735, 110785398, 110788511, 110788527.
* N-Formyl-4-amino-5-aminomethyl-2-methylpyrimidine <=> 4-Amino-5-aminomethyl-2-methylpyrimidine. N-Formyl-4-amino-5-aminomethyl-2-methylpyrimidine + H2O <=> 4-Amino-5-aminomethyl-2-methylpyrimidine + Formate (R11313, EC 3.5.1.-). Catalysed by formylaminopyrimidine deformylase / aminopyrimidine aminohydrolase: 110793080.
* 4-Amino-5-aminomethyl-2-methylpyrimidine <=> 4-Amino-5-hydroxymethyl-2-methylpyrimidine. 4-Amino-5-aminomethyl-2-methylpyrimidine + H2O <=> 4-Amino-5-hydroxymethyl-2-methylpyrimidine + Ammonia (R09993, EC 3.5.99.-). Catalysed by formylaminopyrimidine deformylase / aminopyrimidine aminohydrolase: 110793080; thiamine phosphate phosphatase / amino-HMP aminohydrolase: 110791173.
* Androstenedione <=> 5alpha-Androstane-3,17-dione. 5alpha-Androstane-3,17-dione + NADP+ <=> Androstenedione + NADPH + H+ (R10242, EC 1.3.1.22). Catalysed by 3-oxo-5-alpha-steroid 4-dehydrogenase 3 / polyprenol reductase: 110792437.
* Estrone <=> Estradiol-17beta. Estradiol-17beta + NAD+ <=> Estrone + NADH + H+ (R02352, EC 1.1.1.62). Catalysed by 17beta-estradiol 17-dehydrogenase / very-long-chain 3-oxoacyl-CoA reductase: 110792930, 110793677, 110793686.
* Estriol <=> 16alpha-Hydroxyestrone. Estriol + NAD+ <=> 16alpha-Hydroxyestrone + NADH + H+ (R04681, EC 1.1.1.62). Catalysed by 17beta-estradiol 17-dehydrogenase / very-long-chain 3-oxoacyl-CoA reductase: 110792930, 110793677, 110793686.
* Estriol <=> 16alpha-Hydroxyestrone. Estriol + NADP+ <=> 16alpha-Hydroxyestrone + NADPH + H+ (R04682, EC 1.1.1.62). Catalysed by 17beta-estradiol 17-dehydrogenase / very-long-chain 3-oxoacyl-CoA reductase: 110792930, 110793677, 110793686.
* Estrone <=> Estradiol-17beta. Estradiol-17beta + NADP+ <=> Estrone + NADPH + H+ (R02353, EC 1.1.1.62). Catalysed by 17beta-estradiol 17-dehydrogenase / very-long-chain 3-oxoacyl-CoA reductase: 110792930, 110793677, 110793686.
* Thymidine <=> dTMP. ATP + Thymidine <=> ADP + dTMP (R01567, EC 2.7.1.21). Catalysed by thymidine kinase: 110803839.
* dTMP <=> dTDP. dTDP + H2O <=> dTMP + Orthophosphate (R02092, EC 3.6.1.5). Catalysed by apyrase: 110782987, 110798615; apyrase: 110783954.
* dTDP <=> dTTP. dTTP + H2O <=> dTDP + Orthophosphate (R02095, EC 3.6.1.5). Catalysed by apyrase: 110782987, 110798615; apyrase: 110783954.
* dTTP <=> dTMP. dTTP + H2O <=> dTMP + Diphosphate (R11323, EC 3.6.1.9). Catalysed by ectonucleotide pyrophosphatase/phosphodiesterase family member 1/3: 110793855.
* Thymidine <=> dTMP. dTMP + H2O <=> Thymidine + Orthophosphate (R01569, EC 3.1.3.5, 3.1.3.89). Catalysed by 5'/3'-nucleotidase: 110796923, 110797735, 110801045; 5'-deoxynucleotidase: 110776417, 110786333.
* 8-Amino-7-oxononanoate <=> 7,8-Diaminononanoate. Spermidine + 8-Amino-7-oxononanoate <=> N-(3-Aminopropyl)-4-aminobutanal + 7,8-Diaminononanoate (R13517, EC 2.6.1.127). Catalysed by bifunctional dethiobiotin synthetase / spermidine---8-amino-7-oxononanoate transaminase: 110805202.
* 7,8-Diaminononanoate <=> 8-Amino-7-(carboxyamino)nonanoate. 7,8-Diaminononanoate + CO2 <=> 8-Amino-7-(carboxyamino)nonanoate (R12933, EC 6.3.3.3). Catalysed by bifunctional dethiobiotin synthetase / spermidine---8-amino-7-oxononanoate transaminase: 110805202.
* Biotin <=> Biotinyl-5'-AMP. ATP + Biotin <=> Diphosphate + Biotinyl-5'-AMP (R01074, EC 6.3.4.10, 6.3.4.11, 6.3.4.15, 6.3.4.9). Catalysed by biotin---protein ligase: 110795054.
* Biotinyl-5'-AMP <=> Holo-[carboxylase]. Biotinyl-5'-AMP + Apo-[carboxylase] <=> AMP + Holo-[carboxylase] (R05145, EC 6.3.4.10, 6.3.4.11, 6.3.4.15, 6.3.4.9). Catalysed by biotin---protein ligase: 110795054.
* Allantoate <=> (S)-Ureidoglycine. Allantoate + H2O <=> (S)-Ureidoglycine + Ammonia + CO2 (R02423, EC 3.5.3.9). Catalysed by allantoate deiminase: 110796290.
* (S)-Ureidoglycine <=> (S)-Ureidoglycolate. (S)-Ureidoglycine + H2O <=> (S)-Ureidoglycolate + Ammonia (R05554, EC 3.5.3.26). Catalysed by (S)-ureidoglycine aminohydrolase: 110781772.
* (S)-Ureidoglycolate <=> Ammonia + Glyoxylate. (S)-Ureidoglycolate + H2O <=> Glyoxylate + 2 Ammonia + CO2 (R00469, EC 3.5.1.116). Catalysed by ureidoglycolate amidohydrolase: 110782326.
* Urea <=> HCO3-. Urea + 2 H2O <=> HCO3- + 2 Ammonia (R13420, EC 3.5.1.5). Catalysed by urease: 110794106.
* HCO3- <=> CO2. HCO3- + H+ <=> CO2 + H2O (R10092, EC 4.2.1.1). Catalysed by carbonic anhydrase: 110782949, 110799261, 110799806; carbonic anhydrase: 110796201, 110799085, 110799158, 110799164, 110799165.
* ADP-glucose <=> D-Glucose 1-phosphate. ADP-glucose + H2O <=> AMP + D-Glucose 1-phosphate (R00951, EC 3.6.1.21). Catalysed by ADP-sugar diphosphatase: 110784367.
* Starch <=> Dextrin. Starch <=> Dextrin + Maltose (R02112, EC 3.2.1.1, 3.2.1.2). Catalysed by alpha-amylase: 110775122, 110778082, 110779247, 110784479, 110789309, 110789316, 110789331, 110789694, 110790606; beta-amylase: 110781315, 110781747, 110787935, 110789485, 110789495, 110791990, 110797768, 110801198.
* Maltodextrin <=> Maltose. Maltodextrin + H2O <=> Maltose (R11262, EC 3.2.1.1, 3.2.1.2). Catalysed by alpha-amylase: 110775122, 110778082, 110779247, 110784479, 110789309, 110789316, 110789331, 110789694, 110790606; beta-amylase: 110781315, 110781747, 110787935, 110789485, 110789495, 110791990, 110797768, 110801198.
* Maltose <=> D-Glucose. Maltose + H2O <=> 2 D-Glucose (R00028, EC 3.2.1.20). Catalysed by alpha-glucosidase: 110779580, 110784088.
* Maltose <=> D-Glucose. Amylose + n D-Glucose <=> n Maltose (R05196, EC 2.4.1.25). Catalysed by 4-alpha-glucanotransferase: 110775661, 110787247.
* 6-Pyruvoyltetrahydropterin <=> 6-Lactoyl-5,6,7,8-tetrahydropterin. 6-Lactoyl-5,6,7,8-tetrahydropterin + NADP+ <=> 6-Pyruvoyltetrahydropterin + NADPH + H+ (R04285, EC 1.1.1.184). Catalysed by carbonyl reductase 1: 110774690, 110785380, 110797137.
* 7,8-Dihydrobiopterin <=> Sepiapterin. 7,8-Dihydrobiopterin + NADP+ <=> Sepiapterin + NADPH + H+ (R02975, EC 1.1.1.184). Catalysed by carbonyl reductase 1: 110774690, 110785380, 110797137.
* 4a-Hydroxytetrahydrobiopterin <=> Dihydrobiopterin. 4a-Hydroxytetrahydrobiopterin <=> Dihydrobiopterin + H2O (R04734, EC 4.2.1.96). Catalysed by 4a-hydroxytetrahydrobiopterin dehydratase: 110777563.
* O-Acetyl-L-serine <=> S-Sulfo-L-cysteine. O-Acetyl-L-serine + Thiosulfate <=> S-Sulfo-L-cysteine + Acetate (R03132, EC 2.5.1.144). Catalysed by S-sulfo-L-cysteine synthase (O-acetyl-L-serine-dependent): 110797635.
* Naringenin <=> Naringenin 7-O-beta-D-glucoside. Naringenin 7-O-beta-D-glucoside + H2O <=> Naringenin + beta-D-Glucose (R13081, EC 3.2.1.21). Catalysed by beta-glucosidase: 110784548, 110785321, 110800827, 110800828, 110803366, 110804725; beta-glucosidase: 110785858, 110804062, 110804069, 110806118.
* Apigenin <=> Luteolin. Apigenin + [Reduced NADPH---hemoprotein reductase] + Oxygen <=> Luteolin + [Oxidized NADPH---hemoprotein reductase] + H2O (R06537, EC 1.14.14.82). Catalysed by flavonoid 3'-monooxygenase: 110789886.
* Tyramine <=> 4-Hydroxyphenylacetaldehyde. Tyramine + H2O + Oxygen <=> 4-Hydroxyphenylacetaldehyde + Ammonia + Hydrogen peroxide (R02382, EC 1.4.3.21). Catalysed by primary-amine oxidase: 110792554, 110793123, 110795218, 110799282, 110799290.
* Very-long-chain acyl-CoA <=> Very-long-chain trans-2,3-dehydroacyl-CoA. Very-long-chain acyl-CoA + NADP+ <=> Very-long-chain trans-2,3-dehydroacyl-CoA + NADPH + H+ (R10828, EC 1.3.1.93). Catalysed by very-long-chain enoyl-CoA reductase: 110794839.
* 1,3-Diaminopropane <=> 3-Aminopropanal. 1,3-Diaminopropane + Oxygen + H2O <=> 3-Aminopropanal + Ammonia + Hydrogen peroxide (R03139, EC 1.4.3.21). Catalysed by primary-amine oxidase: 110792554, 110793123, 110795218, 110799282, 110799290.
* (S)-4-Hydroxymandelonitrile <=> Dhurrin. Dhurrin + H2O <=> (S)-4-Hydroxymandelonitrile + beta-D-Glucose (R10035, EC 3.2.1.21). Catalysed by beta-glucosidase: 110797952, 110802166; beta-glucosidase: 110784548, 110785321, 110800827, 110800828, 110803366, 110804725; beta-glucosidase: 110785858, 110804062, 110804069, 110806118.
* Sphinganine <=> Sphinganine 1-phosphate. ATP + Sphinganine <=> ADP + Sphinganine 1-phosphate (R02976, EC 2.7.1.91). Catalysed by sphingosine kinase: 110793434.
* Sphinganine 1-phosphate <=> Ethanolamine phosphate. Sphinganine 1-phosphate <=> Ethanolamine phosphate + Hexadecanal (R02464, EC 4.1.2.27). Catalysed by sphinganine-1-phosphate aldolase: 110785722.
* Sphinganine <=> Dihydroceramide. Dihydroceramide + H2O <=> Fatty acid + Sphinganine (R06518, EC 3.5.1.23). Catalysed by dihydroceramidase: 110786164, 110802413; neutral ceramidase: 110778561.
* Dihydroceramide <=> Phytoceramide. Dihydroceramide + 2 Ferrocytochrome b5 + Oxygen + 2 H+ <=> Phytoceramide + 2 Ferricytochrome b5 + H2O (R06526, EC 1.14.18.5). Catalysed by sphinganine C4-monooxygenase: 110806258.
* Sphinganine <=> Phytosphingosine. Sphinganine + 2 Ferrocytochrome b5 + Oxygen + 2 H+ <=> Phytosphingosine + 2 Ferricytochrome b5 + H2O (R06525, EC 1.14.18.5). Catalysed by sphinganine C4-monooxygenase: 110806258.
* Phytosphingosine <=> Phytoceramide. Phytoceramide + H2O <=> Fatty acid + Phytosphingosine (R06528, EC 3.5.1.23). Catalysed by neutral ceramidase: 110778561.
* N-Acylsphingosine <=> Ceramide 1-phosphate. ATP + N-Acylsphingosine <=> ADP + Ceramide 1-phosphate (R01495, EC 2.7.1.138). Catalysed by ceramide kinase: 110782347.
* N-Acylsphingosine <=> Sphingosine. Acyl-CoA + Sphingosine <=> CoA + N-Acylsphingosine (R01496, EC 2.3.1.291, 2.3.1.297). Catalysed by very-long-chain ceramide synthase: 110793130; ceramide synthase: 110798070.
* N-Acylsphingosine <=> Glucosylceramide. Glucosylceramide + H2O <=> D-Glucose + N-Acylsphingosine (R01498, EC 3.2.1.45). Catalysed by non-lysosomal glucosylceramidase: 110790434, 110790435, 110799591.
* S-(Hydroxymethyl)glutathione <=> S-Formylglutathione. S-(Hydroxymethyl)glutathione + NAD+ <=> S-Formylglutathione + NADH + H+ (R06983, EC 1.1.1.284). Catalysed by S-(hydroxymethyl)glutathione dehydrogenase / alcohol dehydrogenase: 110787570, 110802526, 110802527, 110805106.
* S-Formylglutathione <=> Formate. S-Formylglutathione + H2O <=> Formate + Glutathione (R00527, EC 3.1.2.12). Catalysed by S-formylglutathione hydrolase: 110802227.
* (GlcNAc)2 (Man)5 (Asn)1 <=> (GlcNAc)3 (Man)5 (Asn)1. UDP-N-acetyl-D-glucosamine + G00012 <=> UDP + G00013 (R05983, EC 2.4.1.101). Catalysed by alpha-1,3-mannosyl-glycoprotein beta-1,2-N-acetylglucosaminyltransferase: 110793324.
* D-Galacturonate <=> 1-Phospho-alpha-D-galacturonate. ATP + D-Galacturonate <=> ADP + 1-Phospho-alpha-D-galacturonate (R01980, EC 2.7.1.44). Catalysed by galacturonokinase: 110789901.
* Molybdoenzyme molybdenum cofactor <=> Thio-molybdenum cofactor. Molybdoenzyme molybdenum cofactor + L-Cysteine + Reduced acceptor + H+ <=> Thio-molybdenum cofactor + L-Alanine + H2O + Acceptor (R11583, EC 2.8.1.9). Catalysed by molybdenum cofactor sulfurtransferase: 110784245.
* Dopamine <=> 3,4-Dihydroxyphenylacetaldehyde. Dopamine + H2O + Oxygen <=> 3,4-Dihydroxyphenylacetaldehyde + Ammonia + Hydrogen peroxide (R04300, EC 1.4.3.21). Catalysed by primary-amine oxidase: 110792554, 110793123, 110795218, 110799282, 110799290.
* gamma-L-Glutamyl-L-cysteine <=> 5-Oxoproline + L-Cysteine (R02743, EC 4.3.2.9). Catalysed by gamma-glutamylcyclotransferase, plant: 110783915, 110797987.
* 5-Oxoproline <=> L-Glutamate. ATP + 5-Oxoproline + 2 H2O <=> ADP + Orthophosphate + L-Glutamate (R00251, EC 3.5.2.9). Catalysed by 5-oxoprolinase (ATP-hydrolysing): 110793468.
* Propanoate <=> Propanoyl-CoA. ATP + Propanoate + CoA <=> AMP + Diphosphate + Propanoyl-CoA (R00925, EC 6.2.1.1). Catalysed by acetyl-CoA synthetase: 110797504.
* D-Tagatose 6-phosphate <=> D-Tagatose 1,6-bisphosphate. D-Tagatose 6-phosphate + ATP <=> D-Tagatose 1,6-bisphosphate + ADP (R03236, EC 2.7.1.11). Catalysed by 6-phosphofructokinase 1: 110774875, 110775735, 110781856, 110787419, 110803309.
* D-Tagatose 6-phosphate <=> D-Tagatose 1,6-bisphosphate. CTP + D-Tagatose 6-phosphate <=> CDP + D-Tagatose 1,6-bisphosphate (R03237, EC 2.7.1.11). Catalysed by 6-phosphofructokinase 1: 110774875, 110775735, 110781856, 110787419, 110803309.
* D-Tagatose 6-phosphate <=> D-Tagatose 1,6-bisphosphate. UTP + D-Tagatose 6-phosphate <=> UDP + D-Tagatose 1,6-bisphosphate (R03238, EC 2.7.1.11). Catalysed by 6-phosphofructokinase 1: 110774875, 110775735, 110781856, 110787419, 110803309.
* D-Tagatose 6-phosphate <=> D-Tagatose 1,6-bisphosphate. ITP + D-Tagatose 6-phosphate <=> IDP + D-Tagatose 1,6-bisphosphate (R03239, EC 2.7.1.11). Catalysed by 6-phosphofructokinase 1: 110774875, 110775735, 110781856, 110787419, 110803309.
* D-myo-Inositol 1,4,5-trisphosphate <=> 1D-myo-Inositol 1,4-bisphosphate. D-myo-Inositol 1,4,5-trisphosphate + H2O <=> 1D-myo-Inositol 1,4-bisphosphate + Orthophosphate (R03394, EC 3.1.3.56). Catalysed by type I inositol polyphosphate 5-phosphatase IP5P1/2: 110792457.
* 1D-myo-Inositol 1,4-bisphosphate <=> myo-Inositol 4-phosphate. 1D-myo-Inositol 1,4-bisphosphate + H2O <=> myo-Inositol 4-phosphate + Orthophosphate (R03393, EC 3.1.3.57). Catalysed by 3'(2'), 5'-bisphosphate nucleotidase / inositol polyphosphate 1-phosphatase: 110800752.
* myo-Inositol 4-phosphate <=> myo-Inositol. myo-Inositol 4-phosphate + H2O <=> myo-Inositol + Orthophosphate (R01186, EC 3.1.3.25). Catalysed by myo-inositol-1(or 4)-monophosphatase: 110794649; inositol-phosphate phosphatase / L-galactose 1-phosphate phosphatase: 110776252; inositol-phosphate phosphatase / L-galactose 1-phosphate phosphatase / histidinol-phosphatase: 110792578.
* D-myo-Inositol 1,4,5-trisphosphate <=> 1D-myo-Inositol 1,3,4,5-tetrakisphosphate. 1D-myo-Inositol 1,3,4,5-tetrakisphosphate + H2O <=> D-myo-Inositol 1,4,5-trisphosphate + Orthophosphate (R03434, EC 3.1.3.62). Catalysed by multiple inositol-polyphosphate phosphatase / 2,3-bisphosphoglycerate 3-phosphatase: 110781869.
* 1D-myo-Inositol 1,3,4,5-tetrakisphosphate <=> 1D-myo-Inositol 1,3,4-trisphosphate. ATP + 1D-myo-Inositol 1,3,4-trisphosphate <=> ADP + 1D-myo-Inositol 1,3,4,5-tetrakisphosphate (R03428, EC 2.7.1.159). Catalysed by inositol-1,3,4-trisphosphate 5/6-kinase / inositol-tetrakisphosphate 1-kinase: 110786125, 110791914, 110794403, 110797685, 110804679; inositol-1,3,4-trisphosphate 5/6-kinase: 110794956.
* D-myo-Inositol 1,4,5-trisphosphate <=> 1D-myo-Inositol 1,4,5,6-tetrakisphosphate. ATP + D-myo-Inositol 1,4,5-trisphosphate <=> ADP + 1D-myo-Inositol 1,4,5,6-tetrakisphosphate (R05800, EC 2.7.1.151). Catalysed by inositol-polyphosphate multikinase: 110796953, 110802731.
* 1D-myo-Inositol 1,4,5,6-tetrakisphosphate <=> 1D-myo-Inositol 1,3,4,5,6-pentakisphosphate. ATP + 1D-myo-Inositol 1,4,5,6-tetrakisphosphate <=> ADP + 1D-myo-Inositol 1,3,4,5,6-pentakisphosphate (R05801, EC 2.7.1.151). Catalysed by inositol-polyphosphate multikinase: 110796953, 110802731.
* 1D-myo-Inositol 3-phosphate <=> myo-Inositol. ATP + myo-Inositol <=> ADP + 1D-myo-Inositol 3-phosphate (R07279, EC 2.7.1.64). Catalysed by 1D-myo-inositol 3-kinase: 110803037.
* Agmatine <=> N-Carbamoylputrescine. Agmatine + H2O <=> N-Carbamoylputrescine + Ammonia (R01416, EC 3.5.3.12). Catalysed by agmatine deiminase: 110794634.
* N-Carbamoylputrescine <=> Putrescine. N-Carbamoylputrescine + H2O <=> Putrescine + CO2 + Ammonia (R01152, EC 3.5.1.53). Catalysed by N-carbamoylputrescine amidase: 110796078.
* 4-Aminobutyraldehyde <=> 4-Aminobutanoate. 4-Aminobutyraldehyde + NADP+ + H2O <=> 4-Aminobutanoate + NADPH + H+ (R01986, EC 1.2.1.3). Catalysed by aldehyde dehydrogenase (NAD+): 110782931, 110782932, 110789203, 110790139, 110791847, 110797405, 110801585, 110802654; aldehyde dehydrogenase family 7 member A1: 110804032.
* 4-Aminobutyraldehyde <=> 4-Aminobutanoate. 4-Aminobutyraldehyde + NAD+ + H2O <=> 4-Aminobutanoate + NADH + H+ (R02549, EC 1.2.1.3). Catalysed by aldehyde dehydrogenase (NAD+): 110782931, 110782932, 110789203, 110790139, 110791847, 110797405, 110801585, 110802654; aldehyde dehydrogenase family 7 member A1: 110804032.
* N-Methylputrescine <=> 1-Methylpyrrolinium. N-Methylputrescine + Oxygen + H+ <=> 1-Methylpyrrolinium + Hydrogen peroxide + Ammonia (R04027, EC 1.4.3.21). Catalysed by primary-amine oxidase: 110792554, 110793123, 110795218, 110799282, 110799290.
* Spermidine <=> 1,3-Diaminopropane + 4-Aminobutyraldehyde. Spermidine + Oxygen + H2O <=> 1,3-Diaminopropane + 4-Aminobutyraldehyde + Hydrogen peroxide (R01914, EC 1.5.3.14). Catalysed by polyamine oxidase: 110776356.
* Spermidine <=> Putrescine. Spermidine + Oxygen + H2O <=> Putrescine + 3-Aminopropanal + Hydrogen peroxide (R09077, EC 1.5.3.17). Catalysed by polyamine oxidase: 110785198, 110798217.
* 3,4-Dihydroxymandelaldehyde <=> 3,4-Dihydroxyphenylethyleneglycol. 3,4-Dihydroxyphenylethyleneglycol + NAD+ <=> 3,4-Dihydroxymandelaldehyde + NADH + H+ (R04880, EC 1.1.1.1). Catalysed by alcohol dehydrogenase: 110806039; S-(hydroxymethyl)glutathione dehydrogenase / alcohol dehydrogenase: 110787570, 110802526, 110802527, 110805106; alcohol dehydrogenase class-P: 110806039, 110782053, 110788771.
* L-Glutamate 5-semialdehyde <=> L-Glutamate. L-Glutamate 5-semialdehyde + NAD+ + H2O <=> L-Glutamate + NADH + H+ (R00245, EC 1.2.1.88). Catalysed by 1-pyrroline-5-carboxylate dehydrogenase: 110790501.
* 3'-Phosphoadenylyl sulfate <=> Adenylyl sulfate. 3'-Phosphoadenylyl sulfate + H2O <=> Adenylyl sulfate + Orthophosphate (R00508, EC 3.1.3.7). Catalysed by 3'(2'), 5'-bisphosphate nucleotidase: 110787332, 110795956, 110803537; 3'(2'), 5'-bisphosphate nucleotidase / inositol polyphosphate 1-phosphatase: 110800752.
* alpha-D-Galactose 1-phosphate <=> UDP-alpha-D-galactose. UTP + alpha-D-Galactose 1-phosphate <=> Diphosphate + UDP-alpha-D-galactose (R00502, EC 2.7.7.64). Catalysed by UDP-sugar pyrophosphorylase: 110782013.
* UDP-L-arabinose <=> UDP-L-arabinofuranose (R09009, EC 5.4.99.30). Catalysed by reversibly glycosylated polypeptide / UDP-arabinopyranose mutase: 110777787, 110793170, 110805114.
* Arabinan <=> L-Arabinose. Arabinan + H2O <=> Arabinan + L-Arabinose (R01762, EC 3.2.1.55). Catalysed by alpha-L-arabinofuranosidase: 110794451, 110794500, 110800786.
* UDP-D-galacturonate <=> Pectin. n UDP-D-galacturonate <=> n UDP + Pectin (R05191, EC 2.4.1.43). Catalysed by alpha-1,4-galacturonosyltransferase: 110776114, 110776925, 110778612, 110783866, 110793518, 110794611, 110795777, 110803361, 110805950.
* Lactose <=> alpha-D-Glucose + D-Galactose. Lactose + H2O <=> alpha-D-Glucose + D-Galactose (R01678, EC 3.2.1.23). Catalysed by beta-galactosidase: 110798721; beta-galactosidase: 110785844.
* UDP-alpha-D-galactose <=> alpha-D-Galactosyl-(1->3)-1D-myo-inositol. UDP-alpha-D-galactose + myo-Inositol <=> UDP + alpha-D-Galactosyl-(1->3)-1D-myo-inositol (R01192, EC 2.4.1.123). Catalysed by inositol 3-alpha-galactosyltransferase: 110776445, 110792920, 110792921.
* alpha-D-Galactosyl-(1->3)-1D-myo-inositol <=> Raffinose. alpha-D-Galactosyl-(1->3)-1D-myo-inositol + Sucrose <=> myo-Inositol + Raffinose (R02411, EC 2.4.1.82). Catalysed by raffinose synthase: 110782100, 110784680, 110786310, 110799636, 110802622.
* Raffinose <=> Sucrose. Raffinose + H2O <=> D-Galactose + Sucrose (R01103, EC 3.2.1.22). Catalysed by alpha-galactosidase: 110781962, 110782120, 110801557, 110801714.
* Raffinose <=> Melibiose. Raffinose + H2O <=> Melibiose + D-Fructose (R02410, EC 3.2.1.26). Catalysed by beta-fructofuranosidase: 110782374, 110783034, 110785828, 110785836, 110785838, 110785839, 110795237, 110795885; beta-fructofuranosidase: 110775138, 110776463, 110784767, 110785874, 110786509, 110787625, 110792936, 110799521.
* Melibiose <=> D-Glucose. Melibiose + H2O <=> D-Galactose + D-Glucose (R01101, EC 3.2.1.22). Catalysed by alpha-galactosidase: 110781962, 110782120, 110801557, 110801714.
* Raffinose <=> Stachyose. alpha-D-Galactosyl-(1->3)-1D-myo-inositol + Raffinose <=> myo-Inositol + Stachyose (R03418, EC 2.4.1.67). Catalysed by stachyose synthetase: 110775769.
* Stachyose <=> D-Gal alpha 1->6D-Gal alpha 1->6D-Glucose. Stachyose + H2O <=> D-Gal alpha 1->6D-Gal alpha 1->6D-Glucose + D-Fructose (R03635, EC 3.2.1.26). Catalysed by beta-fructofuranosidase: 110782374, 110783034, 110785828, 110785836, 110785838, 110785839, 110795237, 110795885; beta-fructofuranosidase: 110775138, 110776463, 110784767, 110785874, 110786509, 110787625, 110792936, 110799521.
* D-Gal alpha 1->6D-Gal alpha 1->6D-Glucose <=> D-Galactose. D-Gal alpha 1->6D-Gal alpha 1->6D-Glucose + H2O <=> D-Galactose + Melibiose (R05549, EC 3.2.1.22). Catalysed by alpha-galactosidase: 110781962, 110782120, 110801557, 110801714.
* Raffinose <=> Stachyose. Stachyose + H2O <=> Raffinose + D-Galactose (R03634, EC 3.2.1.22). Catalysed by alpha-galactosidase: 110781962, 110782120, 110801557, 110801714.
* 1-Alkyl-2-acylglycerol <=> 1-Alkyl-2-acylglycerophosphoethanolamine. CDP-ethanolamine + 1-Alkyl-2-acylglycerol <=> CMP + 1-Alkyl-2-acylglycerophosphoethanolamine (R06364, EC 2.7.8.1). Catalysed by ethanolaminephosphotransferase: 110800996.
* sn-Glycerol 3-phosphate <=> Glycerol. sn-Glycerol 3-phosphate + H2O <=> Glycerol + Orthophosphate (R00841, EC 3.1.3.21). Catalysed by (DL)-glycerol-3-phosphatase: 110785386, 110785417.
* sn-Glycerol 3-phosphate <=> Glycerone phosphate. sn-Glycerol 3-phosphate + NAD+ <=> Glycerone phosphate + NADH + H+ (R00842, EC 1.1.1.8). Catalysed by glycerol-3-phosphate dehydrogenase (NAD+): 110784776, 110800588, 110802229, 110804977.
* sn-Glycerol 3-phosphate <=> Glycerol. ATP + Glycerol <=> ADP + sn-Glycerol 3-phosphate (R00847, EC 2.7.1.30). Catalysed by glycerol kinase: 110801862.
* sn-Glycerol 3-phosphate <=> Glycerone phosphate. sn-Glycerol 3-phosphate + FAD <=> Glycerone phosphate + FADH2 (R00848, EC 1.1.5.3). Catalysed by glycerol-3-phosphate dehydrogenase: 110800933.
* 2-Acetyl-1-alkyl-sn-glycero-3-phosphocholine <=> 1-Organyl-2-lyso-sn-glycero-3-phosphocholine. Acetyl-CoA + 1-Organyl-2-lyso-sn-glycero-3-phosphocholine <=> CoA + 2-Acetyl-1-alkyl-sn-glycero-3-phosphocholine (R03437, EC 2.3.1.67). Catalysed by lysophosphatidylcholine acyltransferase / lyso-PAF acetyltransferase: 110785241, 110795772; lysophospholipid acyltransferase: 110782469.
* 1-Organyl-2-lyso-sn-glycero-3-phosphocholine <=> 1-Radyl-2-acyl-sn-glycero-3-phosphocholine. Acyl-CoA + 1-Organyl-2-lyso-sn-glycero-3-phosphocholine <=> CoA + 1-Radyl-2-acyl-sn-glycero-3-phosphocholine (R03438, EC 2.3.1.23). Catalysed by lysophosphatidylcholine acyltransferase / lyso-PAF acetyltransferase: 110785241, 110795772.
* 1-Organyl-2-lyso-sn-glycero-3-phosphocholine <=> 1-Radyl-2-acyl-sn-glycero-3-phosphocholine. 1-Radyl-2-acyl-sn-glycero-3-phosphocholine + H2O <=> 1-Organyl-2-lyso-sn-glycero-3-phosphocholine + Carboxylate (R07387, EC 3.1.1.4). Catalysed by secretory phospholipase A2: 110796803, 110796821; TAG lipase / steryl ester hydrolase / phospholipase A2 / LPA acyltransferase: 110804699.
* 1,2-Diacyl-sn-glycerol <=> Phosphatidate. ATP + 1,2-Diacyl-sn-glycerol <=> ADP + Phosphatidate (R02240, EC 2.7.1.107). Catalysed by diacylglycerol kinase (ATP): 110789870, 110790976, 110792572, 110797334, 110805747.
* 1,2-Diacyl-3-beta-D-galactosyl-sn-glycerol <=> 1,2-Diacyl-sn-glycerol. UDP-alpha-D-galactose + 1,2-Diacyl-sn-glycerol <=> UDP + 1,2-Diacyl-3-beta-D-galactosyl-sn-glycerol (R02691, EC 2.4.1.46). Catalysed by 1,2-diacylglycerol 3-beta-galactosyltransferase: 110791699, 110805894.
* 1,2-Diacyl-sn-glycerol <=> Triacylglycerol. Phospholipid + 1,2-Diacyl-sn-glycerol <=> Lysophospholipid + Triacylglycerol (R05333, EC 2.3.1.158). Catalysed by phospholipid:diacylglycerol acyltransferase: 110793733, 110803768.
* 1,2-Diacyl-3-beta-D-galactosyl-sn-glycerol <=> Digalactosyl-diacylglycerol. 1,2-Diacyl-3-beta-D-galactosyl-sn-glycerol + UDP-alpha-D-galactose <=> Digalactosyl-diacylglycerol + UDP (R04469, EC 2.4.1.241). Catalysed by digalactosyldiacylglycerol synthase: 110789077, 110794769.
* 1,2-Diacyl-3-beta-D-galactosyl-sn-glycerol <=> 1,2-Diacyl-3-O-[beta-D-galactosyl-(1->6)-beta-D-galactosyl]-sn-glycerol. 2 1,2-Diacyl-3-beta-D-galactosyl-sn-glycerol <=> 1,2-Diacyl-3-O-[beta-D-galactosyl-(1->6)-beta-D-galactosyl]-sn-glycerol + 1,2-Diacyl-sn-glycerol (R04472, EC 2.4.1.184). Catalysed by galactolipid galactosyltransferase: 110778251.
* (6E)-8-Hydroxygeraniol <=> (6E)-8-Oxogeranial. (6E)-8-Hydroxygeraniol + 2 NADP+ <=> (6E)-8-Oxogeranial + 2 NADPH + 2 H+ (R08499, EC 1.1.1.324). Catalysed by 8-hydroxygeraniol dehydrogenase: 110776145, 110776146, 110776508, 110788061.
* delta-Carotene <=> epsilon-Carotene (R07840, EC 5.5.1.18). Catalysed by lycopene epsilon-cyclase: 110791410.
* 3-(Methylthio)propanoate <=> 1,2-Dihydroxy-5-(methylthio)pent-1-en-3-one. 1,2-Dihydroxy-5-(methylthio)pent-1-en-3-one + Oxygen <=> 3-(Methylthio)propanoate + Formate + CO (R07363, EC 1.13.11.53). Catalysed by 1,2-dihydroxy-3-keto-5-methylthiopentene dioxygenase: 110800602, 110803683, 110803694.
* Phytic acid <=> 1-Diphosinositol pentakisphosphate. ATP + Phytic acid <=> ADP + 1-Diphosinositol pentakisphosphate (R05799, EC 2.7.4.24). Catalysed by inositol-hexakisphosphate/diphosphoinositol-pentakisphosphate 1-kinase: 110803819.
* 5-PP-InsP5 <=> 1D-myo-Inositol 1,5-bis(diphosphate) 2,3,4,6-tetrakisphosphate. ATP + 5-PP-InsP5 <=> ADP + 1D-myo-Inositol 1,5-bis(diphosphate) 2,3,4,6-tetrakisphosphate (R08964, EC 2.7.4.24). Catalysed by inositol-hexakisphosphate/diphosphoinositol-pentakisphosphate 1-kinase: 110803819.
* Pelargonidin <=> Pelargonidin 3-O-glucoside + UDP. Pelargonidin + UDP-glucose <=> Pelargonidin 3-O-glucoside + UDP (R06534, EC 2.4.1.115). Catalysed by anthocyanidin 3-O-glucosyltransferase: 110803459.
* Lactosylceramide <=> Globotriaosylceramide. H2O + Globotriaosylceramide <=> D-Galactose + Lactosylceramide (R05961, EC 3.2.1.22). Catalysed by alpha-galactosidase: 110781962, 110782120, 110801557, 110801714.
* Globotriaosylceramide <=> Globoside. H2O + Globoside <=> N-Acetyl-D-galactosamine + Globotriaosylceramide (R05963, EC 3.2.1.52). Catalysed by hexosaminidase: 110783385, 110798825, 110802174.
* Globoside <=> IV4-alpha-Gal-Gb4Cer. UDP-D-galactose + Globoside <=> UDP + IV4-alpha-Gal-Gb4Cer (R11376, EC 2.4.1.228). Catalysed by lactosylceramide 4-alpha-galactosyltransferase: 110786576, 110788017.
* NORint <=> NOR2 antigen. UDP-D-galactose + NORint <=> UDP + NOR2 antigen (R11377, EC 2.4.1.228). Catalysed by lactosylceramide 4-alpha-galactosyltransferase: 110786576, 110788017.
* GM2 <=> GM1. GM1 + H2O <=> GM2 + D-Galactose (R06010, EC 3.2.1.23). Catalysed by beta-galactosidase: 110785844.
* GM3 <=> GM2. GM2 + H2O <=> GM3 + N-Acetyl-D-galactosamine (R06004, EC 3.2.1.52). Catalysed by hexosaminidase: 110783385, 110798825, 110802174.
